Lysine biosynthesis in Lactobacillus taiwanensis DSM 21401
Subsystem of Lactobacillus taiwanensis DSM 21401 (Tjmoutinho/Lactobacillus), a genome-scale metabolic model of Lactobacillus taiwanensis DSM 21401. It holds 7 reactions and 4 genes.
The model file names no subsystems; reactions are grouped by the subsystem or pathway that their identifiers have in BiGG, VMH, KEGG or MetaCyc, so a group may be only a fragment of its pathway.

1. N6-Acetyl-LL-2,6-diaminoheptanedioate amidohydrolase, EC 3.5.1.47
   H2O + N-acetyl-LL-2,6-diaminopimelate ⇌ Acetate + LL-2,6-Diaminopimelate  (cytosol)
   Genes: 1423809_._3_._peg_._614

2. LL-2,6-Diaminoheptanedioate 2-epimerase, EC 5.1.1.7
   LL-2,6-Diaminopimelate ⇌ meso-2,6-Diaminopimelate  (cytosol)
   Genes: 1423809_._3_._peg_._618

3. meso-2,6-diaminoheptanedioate carboxy-lyase (L-lysine-forming), EC 4.1.1.20
   H+ + meso-2,6-Diaminopimelate → CO2 + L-Lysine  (cytosol)
   Genes: 1423809_._3_._peg_._616

4. UDP-N-acetylmuramoyl-L-alanyl-D-glutamate:(L)-meso-2,6-diaminoheptanedioate gamma-ligase (ADP-forming), EC 6.3.2.13
   ATP + meso-2,6-Diaminopimelate + UDP-N-acetylmuramoyl-L-alanyl-D-glutamate → ADP + Phosphate + H+ + UDP-N-acetylmuramoyl-L-alanyl-D-gamma-glutamyl-meso-2-6-diaminopimelate  (cytosol)

5. UDP-N-acetylmuramoyl-L-alanyl-D-glutamyl-meso-2,6-diaminoheptanedioate:D-alanyl-D-alanine ligase(ADP-forming), EC 6.3.2.10, 6.3.2.15
   ATP + Ala-Ala + UDP-N-acetylmuramoyl-L-alanyl-D-gamma-glutamyl-meso-2-6-diaminopimelate → ADP + Phosphate + H+ + UDP-N-acetylmuramoyl-L-alanyl-D-glutamyl-6-carboxy-L-lysyl-D-alanyl- D-alanine  (cytosol)

6. rxn03012, EC 3.5.99.-
   L-2-Amino-6-oxopimelate → H2O + H+ + tetrahydrodipicolinate  (cytosol)

7. Acetyl-CoA:L-2,3,4,5-tetrahydrodipicolinate N2-acetyltransferase, EC 2.3.1.89
   H2O + Acetyl-CoA + tetrahydrodipicolinate ⇌ CoA + L-2-Acetamido-6-oxopimelate  (cytosol)
   Genes: 1423809_._3_._peg_._615